One subsystem of C_beijerinckii_13821 (DriesClose/Validation-PaRMMoSaHN), a genome-scale metabolic model of an organism or community that the file does not name: 5 reactions and 3 genes.

- Isopentenyldiphosphate <=> DMAPP in the cytosol. Isopentenyl-diphosphate delta3-delta2-isomerase (EC 5.3.3.2), encoded by EGBHEG_16345. KEGG R01123; MetaNetX MNXR100796.
- Isopentenyldiphosphate + DMAPP <=> PPi + H+ + Geranyldiphosphate in the cytosol. Dimethylallyl-diphosphate:isopentenyl-diphosphate (EC 2.5.1.1), encoded by EGBHEG_22065. KEGG R01658; MetaNetX MNXR97512.
- H+ + Isopentenyldiphosphate + Geranyldiphosphate => PPi + (2Z,6E)-Farnesyl diphosphate in the cytosol. Z-farnesyl diphosphate synthase (EC 2.5.1.68), encoded by EGBHEG_19630. KEGG R08528; MetaNetX MNXR112069.
- 7 Isopentenyldiphosphate + (2Z,6E)-Farnesyl diphosphate => 7 PPi + 9 H+ + (2Z,6Z,10Z,14Z,18Z,22Z,26Z,30Z,34E)-Decaprenyl diphosphate in the cytosol. (2Z,6E)-farnesyl-diphosphate:isopentenyl-diphosphate farnesylcistransferase (adding 7 isopentenyl units) (EC 2.5.1.86), encoded by EGBHEG_19630.
- Isopentenyl phosphate <=> DMAP in the cytosol. Isopentenyl phosphate isomerase (EC 5.3.3.2), encoded by EGBHEG_16345.

Genes: EGBHEG_16345, EGBHEG_22065, EGBHEG_19630

Subsystem: mono-trans, poly-cis decaprenyl phosphate biosynthesis